One subsystem of 28129.60 (emmamglass/PATHGENN), a genome-scale metabolic model of Prevotella denticola: 11 reactions and 12 genes.
The model file names no subsystems; reactions are grouped by the subsystem or pathway that their identifiers have in BiGG, VMH, KEGG or MetaCyc, so a group may be only a fragment of its pathway.
The model names genes by KEGG entries, such as lagg:B0E33_10030. These are probably homologs, not this organism's own genes.

reaction | equation | compartment | EC | gene rule | PMID
4-Guanidinobutanamide amidohydrolase | 4-Guanidinobutanamide + H2O → 4-Guanidinobutanoate + NH3 | cytosol | 3.5.1.4 | lagg:B0E33_10030 | -
carboxyspermidine carboxy-lyase (spermidine-forming) | (2S)-2-amino-5-[(3-aminopropyl)amino]pentanoate + H+ → CO2 + Spermidine | cytosol | 4.1.1.-, 4.1.1.96 | pdn:HMPREF9137_1228 | -
carboxynorspermidine carboxy-lyase (norspermidine-forming) | (2S)-2-amino-4-[(3-aminopropyl)amino]butanoate + H+ → Bis(3-aminopropyl)amine + CO2 | cytosol | 4.1.1.-, 4.1.1.96 | pdn:HMPREF9137_1228 | -
Creatinine iminohydrolase | Creatinine + H2O + H+ ⇌ N-Methylhydantoin + NH3 | cytosol | 3.5.4.1, 3.5.4.21 | loki:Lokiarch_40350 | -
rxn05124 | gamma-L-Glutamylputrescine + H2O + O2 → gamma-glutamyl-gamma-butyraldehyde + NH3 + H2O2 | cytosol | 1.4.3.-, 1.4.3.M3 | bmar:HF888_00605 | -
L-erythro-4-Hydroxyglutamate:2-oxoglutarate aminotransferase | (2S,4R)-2-amino-4-hydroxypentanedioate + 2-Oxoglutarate ⇌ (2R)-2-hydroxy-4-oxopentanedioate + L-Glutamate | cytosol | 2.6.1.1, 2.6.1.23 | pdn:HMPREF9137_1979 or pdn:HMPREF9137_2312 | -
4-(Glutamylamino)butanoate amidohydrolase | gamma-Glutamyl-GABA + H2O ⇌ GABA + L-Glutamate | cytosol | 3.5.1.94 | sfo:Z042_23795 | -
ARGDC | L-Arginine + H+ ⇌ Agmatine + CO2 | cytosol | 4.1.1.19 | pdn:HMPREF9137_0612 | -
AGMATINE-DEIMINASE-RXN | H2O + Agmatine → NH3 + N-Carbamoylputrescine | cytosol | 3.5.3.12 | bxy:BXY_05000 | -
N-Carbamoylputrescine amidohydrolase | N-Carbamoylputrescine + H2O + 2 H+ → Putrescine + CO2 + NH3 | cytosol | 3.5.1.53 | pdn:HMPREF9137_1567 | -
Acetyl-Coa:Putrescine N-Acetyltransferase | Acetyl-CoA + Putrescine → N-Acetylputrescine + CoA + H+ | cytosol | 2.3.1.57 | pdn:HMPREF9137_0965 or aoe:Clos_2796 | -

Subsystem: Arginine and proline metabolism